# 2-Oxocarboxylic acid metabolism - Bradyrhizobium sp. RDM4
KEGG pathway brar01210
Organism: Bradyrhizobium sp. RDM4 (Prokaryotes > Bacteria > Alphaproteobacteria > Bradyrhizobium)
Projected from a reference pathway through KEGG orthologs, so not all of it need apply to this organism.
Only part of this genome's gene assignments is listed here.
Class: Pathway map

[Reactions]
* Pyruvate => (S)-2-Acetolactate. (S)-2-Acetolactate + CO2 <=> 2 Pyruvate (R00226, EC 2.2.1.6). Catalysed by acetolactate synthase I/II/III large subunit: ACKN7S_17590; acetolactate synthase I/III small subunit: ilvN (ACKN7S_17600).
* 3-Methyl-2-oxobutanoic acid <=> L-Valine. L-Valine + 2-Oxoglutarate <=> 3-Methyl-2-oxobutanoic acid + L-Glutamate (R01214, EC 2.6.1.42). Catalysed by branched-chain amino acid aminotransferase: ACKN7S_13725.
* 2-Oxobutanoate => (S)-2-Aceto-2-hydroxybutanoate. Pyruvate + 2-Oxobutanoate <=> (S)-2-Aceto-2-hydroxybutanoate + CO2 (R08648, EC 2.2.1.6). Catalysed by acetolactate synthase I/II/III large subunit: ACKN7S_17590; acetolactate synthase I/III small subunit: ilvN.
* (S)-3-Methyl-2-oxopentanoic acid <=> L-Isoleucine. L-Isoleucine + 2-Oxoglutarate <=> (S)-3-Methyl-2-oxopentanoic acid + L-Glutamate (R02199, EC 2.6.1.42). Catalysed by branched-chain amino acid aminotransferase: ACKN7S_13725.
* N-Acetyl-L-glutamate => N-Acetyl-L-glutamate 5-phosphate. ATP + N-Acetyl-L-glutamate <=> ADP + N-Acetyl-L-glutamate 5-phosphate (R02649, EC 2.7.2.8). Catalysed by acetylglutamate kinase: argB (ACKN7S_06170).
* N-Acetyl-L-glutamate 5-phosphate => N-Acetyl-L-glutamate 5-semialdehyde. N-Acetyl-L-glutamate 5-semialdehyde + Orthophosphate + NADP+ <=> N-Acetyl-L-glutamate 5-phosphate + NADPH + H+ (R03443, EC 1.2.1.38). Catalysed by N-acetyl-gamma-glutamyl-phosphate reductase: argC (ACKN7S_30075).
* (R)-2-Methylmalate => 2-Methylmaleate. (R)-2-Methylmalate <=> 2-Methylmaleate + H2O (R03896, EC 4.2.1.35). Catalysed by 3-isopropylmalate/(R)-2-methylmalate dehydratase small subunit: leuD (ACKN7S_08155).
* 2-Methylmaleate => D-erythro-3-Methylmalate. 2-Methylmaleate + H2O <=> D-erythro-3-Methylmalate (R03898, EC 4.2.1.35). Catalysed by 3-isopropylmalate/(R)-2-methylmalate dehydratase small subunit: leuD.
* alpha-Isopropylmalate => 2-Isopropylmaleate. alpha-Isopropylmalate <=> 2-Isopropylmaleate + H2O (R03968, EC 4.2.1.33). Catalysed by 3-isopropylmalate/(R)-2-methylmalate dehydratase small subunit: leuD.
* 2-Isopropylmaleate => (2R,3S)-3-Isopropylmalate. (2R,3S)-3-Isopropylmalate <=> 2-Isopropylmaleate + H2O (R04001, EC 4.2.1.33). Catalysed by 3-isopropylmalate/(R)-2-methylmalate dehydratase small subunit: leuD.
* 2-Oxoglutarate => Succinyl-CoA. 2-Oxoglutarate + CoA + NAD+ <=> Succinyl-CoA + CO2 + NADH + H+ (R08549, EC 1.2.1.105). Catalysed by dihydrolipoyl dehydrogenase: lpdA (ACKN7S_07920); 2-oxoglutarate dehydrogenase E2 component (dihydrolipoamide succinyltransferase): odhB (ACKN7S_07935).
* 2-Oxoadipate => Glutaryl-CoA. 2-Oxoadipate + CoA + NAD+ <=> Glutaryl-CoA + CO2 + NADH + H+ (R01933, EC 1.2.1.-). Catalysed by dihydrolipoyl dehydrogenase: lpdA; 2-oxoglutarate dehydrogenase E2 component (dihydrolipoamide succinyltransferase): odhB.
* Pyruvate => Acetyl-CoA. Pyruvate + CoA + NAD+ <=> Acetyl-CoA + CO2 + NADH + H+ (R00209, EC 1.2.1.104). Catalysed by pyruvate dehydrogenase E1 component subunit alpha: pdhA (ACKN7S_27635); dihydrolipoyl dehydrogenase: lpdA.
* 3-Methyl-2-oxobutanoic acid => 2-Methylpropanoyl-CoA. 3-Methyl-2-oxobutanoic acid + CoA + NAD+ <=> 2-Methylpropanoyl-CoA + CO2 + NADH + H+ (R01210, EC 1.2.1.25). Catalysed by dihydrolipoyl dehydrogenase: lpdA.
* 2-Oxobutanoate <=> (S)-2-Aminobutanoate. (S)-2-Aminobutanoate + 2-Oxoglutarate <=> 2-Oxobutanoate + L-Glutamate (R10991, EC 2.6.1.42). Catalysed by branched-chain amino acid aminotransferase: ACKN7S_13725.
* (S)-3-Methyl-2-oxopentanoic acid => (S)-2-Methylbutanoyl-CoA. (S)-3-Methyl-2-oxopentanoic acid + CoA + NAD+ <=> (S)-2-Methylbutanoyl-CoA + CO2 + NADH + H+ (R03171, EC 1.2.1.25). Catalysed by dihydrolipoyl dehydrogenase: lpdA.
* alpha-Isopropylmalate => (2R,3S)-3-Isopropylmalate. (2R,3S)-3-Isopropylmalate <=> alpha-Isopropylmalate (R10170, EC 4.2.1.33). Catalysed by 3-isopropylmalate/(R)-2-methylmalate dehydratase small subunit: leuD.
* 4-Methyl-2-oxopentanoate <=> L-Leucine. L-Leucine + 2-Oxoglutarate <=> 4-Methyl-2-oxopentanoate + L-Glutamate (R01090, EC 2.6.1.42). Catalysed by branched-chain amino acid aminotransferase: ACKN7S_13725.
* 4-Methyl-2-oxopentanoate => 3-Methylbutanoyl-CoA. 4-Methyl-2-oxopentanoate + CoA + NAD+ <=> 3-Methylbutanoyl-CoA + CO2 + NADH + H+ (R01651, EC 1.2.1.25). Catalysed by dihydrolipoyl dehydrogenase: lpdA.
* Links 2-Oxo-5-methylthiopentanoic acid and Homomethionine. 2-Oxo-5-methylthiopentanoic acid + L-Amino acid <=> Homomethionine + 2-Oxo acid (R08622, EC 2.6.1.-). Catalysed by branched-chain amino acid aminotransferase: ACKN7S_13725.
* Links 2-Oxo-6-methylthiohexanoic acid and Dihomomethionine. 2-Oxo-6-methylthiohexanoic acid + L-Amino acid <=> Dihomomethionine + 2-Oxo acid (R08626, EC 2.6.1.-). Catalysed by branched-chain amino acid aminotransferase: ACKN7S_13725.
